Vitamin A metabolism in Campylobacter coli RM2228
Subsystem of AGORA2 Campylobacter coli RM2228, a genome-scale metabolic model of Campylobacter coli RM2228, version 2.01. It holds 4 reactions and 5 genes.

reaction | equation | compartment | EC | gene rule | PMID
Retinol Dehydrogenase (All-Trans) | NAD+ + All-trans-Retinol ⇌ H+ + NADH + All-trans-Retinal | cytosol | 1.1.1.1, 1.1.1.105 | WP_002777717.1 or CCO_RS05675 | -
Retinol Isomerase (11-Cis) | All-trans-Retinol ⇌ 11-cis-retinol | cytosol | 5.2.1.7 | WP_002779151.1 | -
Long-Chain-Alcohol O-Fatty-Acyltransferase | Palmitoyl-CoA (n-C16:0CoA) + 11-cis-retinol ⇌ 11-Cis-Retinyl-Palmitate + CoA | cytosol | 2.3.1.75, 2.3.1.76, 2.3.1.135 | CCO_RS01170 or WP_002776447.1 | -
Acyl-CoA:retinol O-acyltransferase | Acyl coenzyme A + All-trans-Retinol ⇌ Retinyl Ester + CoA + H+ | cytosol | - | WP_002776447.1 or CCO_RS01170 | -

Genes: CCO_RS01170, WP_002776447.1, WP_002777717.1, CCO_RS05675, WP_002779151.1